One subsystem of Path2Models BMID000000142480, a genome-scale metabolic model of Ruminococcus bromii L2-63: 7 reactions and 7 genes.
The model assigns no subsystems; reactions are grouped by the KEGG pathway of their KEGG reaction, so a group may be only a fragment of its pathway. Arrows are two-way because the pipeline did not curate directions.

1. UDPglucose:1,2-diacylglycerol 3-D-glucosyltransferase, EC 2.4.1.157
   H(+) + UDP + 3-D-Glucosyl-1,2-diacylglycerol <-> UDP-D-glucose(2-) + 1,2-diacyl-sn-glycerol  (intracellular)
   Genes: RBR_07710
   KEGG R02689

2. ATP:1,2-diacylglycerol 3-phosphotransferase, EC 2.7.1.107
   H(+) + a 1,2-diacylglycerol-3-phosphate + ADP <-> ATP + 1,2-diacyl-sn-glycerol  (intracellular)
   Genes: RBR_09940
   KEGG R02240

3. 1,2-diacyl-sn-glycerol 3-phosphate phosphohydrolase, EC 3.1.3.4, 3.1.3.81
   1,2-diacyl-sn-glycerol + phosphate <-> a 1,2-diacylglycerol-3-phosphate + H2O  (intracellular)
   Genes: RBR_09940
   KEGG R02239

4. acyl-CoA:1-acyl-sn-glycerol-3-phosphate 2-O-acyltransferase, EC 2.3.1.51
   a 1,2-diacylglycerol-3-phosphate + CoA <-> 1-acyl-sn-glycerol 3-phosphate + acyl-CoA  (intracellular)
   Genes: RBR_12150 or RBR_14550
   KEGG R02241

5. acyl-CoA:sn-glycerol-3-phosphate 1-O-acyltransferase, EC 2.3.1.15
   CoA + 1-acyl-sn-glycerol 3-phosphate <-> acyl-CoA + sn-glycerol 3-phosphate(2-)  (intracellular)
   Genes: RBR_15230 or RBR_19690
   KEGG R00851

6. glycerol:NAD+ 2-oxidoreductase, EC 1.1.1.1, 1.1.1.14, 1.1.1.287, 1.1.1.6, 1.1.99.22
   H(+) + NADH(2-) + glycerone <-> NAD(+) + alditol  (intracellular)
   Genes: RBR_08770
   KEGG R01034

7. glycerol:NADP+ 2-oxidoreductase (glycerone-forming), EC 1.1.1.-, 1.1.1.156
   H(+) + glycerone + NADPH <-> NADP(+) + alditol  (intracellular)
   Genes: RBR_08770
   KEGG R01039

Genes: RBR_07710, RBR_12150, RBR_14550, RBR_15230, RBR_19690, RBR_08770, RBR_09940

Subsystem: Glycerolipid metabolism